Cardiolipin Biosynthesis CL(18:1(11Z)/18:2(9Z,12Z)/20:4(8Z,11Z,14Z,17Z)/20:5(5Z,8Z,11Z,14Z,17Z)) (SMP0085130, PW086148)

Organism: Caenorhabditis elegans
Category: Metabolic

Summary
Cardiolipin (CL) is an important component of the inner mitochondrial membrane where it constitutes about 20% of the total lipid composition. It is essential for the optimal function of numerous enzymes that are involved in mitochondrial energy metabolism (Wikipedia). Cardiolipin biosynthesis occurs mainly in the mitochondria, but there also exists an alternative synthesis route for CDP-diacylglycerol that takes place in the endoplasmic reticulum. This second route may supplement this pathway. All membrane-localized enzymes are coloured dark green in the image. First, dihydroxyacetone phosphate (or glycerone phosphate) from glycolysis is used by the cytosolic enzyme glycerol-3-phosphate dehydrogenase [NAD(+)] to synthesize sn-glycerol 3-phosphate. Second, the mitochondrial outer membrane enzyme glycerol-3-phosphate acyltransferase esterifies an acyl-group to the sn-1 position of sn-glycerol 3-phosphate to form 1-acyl-sn-glycerol 3-phosphate (lysophosphatidic acid or LPA). Third, the enzyme 1-acyl-sn-glycerol-3-phosphate acyltransferase converts LPA into phosphatidic acid (PA or 1,2-diacyl-sn-glycerol 3-phosphate) by esterifying an acyl-group to the sn-2 position of the glycerol backbone. PA is then transferred to the inner mitochondrial membrane to continue cardiolipin synthesis. Fourth, magnesium-dependent phosphatidate cytidylyltransferase catalyzes the conversion of PA into CDP-diacylglycerol. Fifth, CDP-diacylglycerol--glycerol-3-phosphate 3-phosphatidyltransferase synthesizes phosphatidylglycerophosphate (PGP). Sixth, phosphatidylglycerophosphatase and protein-tyrosine phosphatase dephosphorylates PGP to form phosphatidylglycerol (PG). Last, cardiolipin synthase catalyzes the synthesis of cardiolipin by transferring a phosphatidyl group from a second CDP-diacylglycerol to PG.

Reactions
1. NADH + Dihydroxyacetone phosphate + Hydrogen Ion => NAD + Glycerol 3-phosphate; catalyst: Glycerol-3-phosphate dehydrogenase [NAD(+)], cytoplasmic (gpdh-2)
2. Glycerol 3-phosphate + cis-Vaccenoyl-CoA => Coenzyme A + LPA(18:1(11Z)/0:0); catalyst: Probable glycerol-3-phosphate acyltransferase, mitochondrial (acl-6)
3. Linoleoyl-CoA + LPA(18:1(11Z)/0:0) => Coenzyme A + PA(18:1(11Z)/18:2(9Z,12Z)); catalyst: Putative 1-acyl-sn-glycerol-3-phosphate acyltransferase acl-1 (acl-1)
4. Transport: PA(18:1(11Z)/18:2(9Z,12Z)) [Mitochondrial Outer Membrane] => PA(18:1(11Z)/18:2(9Z,12Z)) [Mitochondrial Inner Membrane]
5. PA(18:1(11Z)/18:2(9Z,12Z)) + Cytidine triphosphate => CDP-DG(18:1(11Z)/18:2(9Z,12Z)) + Pyrophosphate; catalyst: Phosphatidate cytidylyltransferase (cdgs-1); EC 2.7.7.41
6. CDP-DG(18:1(11Z)/18:2(9Z,12Z)) + Glycerol 3-phosphate => Cytidine monophosphate + PGP(18:1(11Z)/18:2(9Z,12Z)); catalyst: CDP-diacylglycerol--glycerol-3-phosphate 3-phosphatidyltransferase (pgs-1); EC 2.7.8.5
7. PGP(18:1(11Z)/18:2(9Z,12Z)) + Water => PG(18:1(11Z)/18:2(9Z,12Z)) + Phosphate; catalyst: Uncharacterized protein (F13D11.3)
8. CDP-DG(20:4(8Z,11Z,14Z,17Z)/20:5(5Z,8Z,11Z,14Z,17Z)) + PG(18:1(11Z)/18:2(9Z,12Z)) => Cytidine monophosphate + CL(18:1(11Z)/18:2(9Z,12Z)/20:4(8Z,11Z,14Z,17Z)/20:5(5Z,8Z,11Z,14Z,17Z)); catalyst: Probable cardiolipin synthase (CMP-forming) (crls-1)

Linked pathways
Glycolysis via Dihydroxyacetone phosphate

Proteins
Probable glycerol-3-phosphate dehydrogenase 2 (gpdh-2, P34517); Probable cardiolipin synthase (CMP-forming) (crls-1, O01916); Uncharacterized protein (F13D11.3, Q19388); CDP-diacylglycerol--glycerol-3-phosphate 3-phosphatidyltransferase (pgs-1, Q9BL79); Phosphatidate cytidylyltransferase (cdgs-1, P53439); Putative 1-acyl-sn-glycerol-3-phosphate acyltransferase acl-1 (acl-1, Q93841); Probable glycerol-3-phosphate acyltransferase, mitochondrial (acl-6, Q22949)

Metabolites
CDP-DG(18:1(11Z)/18:2(9Z,12Z)); CDP-DG(20:4(8Z,11Z,14Z,17Z)/20:5(5Z,8Z,11Z,14Z,17Z)); CL(18:1(11Z)/18:2(9Z,12Z)/20:4(8Z,11Z,14Z,17Z)/20:5(5Z,8Z,11Z,14Z,17Z)); Coenzyme A; Cytidine monophosphate; Cytidine triphosphate; Dihydroxyacetone phosphate; Glycerol 3-phosphate; Hydrogen Ion; LPA(18:1(11Z)/0:0); Linoleoyl-CoA; NAD; NADH; PA(18:1(11Z)/18:2(9Z,12Z)); PG(18:1(11Z)/18:2(9Z,12Z)); PGP(18:1(11Z)/18:2(9Z,12Z)); Phosphate; Pyrophosphate; Water; cis-Vaccenoyl-CoA